2-Oxocarboxylic acid metabolism - Leisingera methylohalidivorans
KEGG pathway lmd01210
Organism: Leisingera methylohalidivorans (Prokaryotes > Bacteria > Alphaproteobacteria > Leisingera)
Genes are placed on KEGG's reference pathway by orthology. The organism may not use every step.
Only part of this genome's gene assignments is listed here.
Class: Pathway map

Valine/isoleucine biosynthesis, pyruvate => valine / 2-oxobutanoate => isoleucine (module M00019, complete in this genome):
Step 1: Pyruvate => (S)-2-Acetolactate. (S)-2-Acetolactate + CO2 <=> 2 Pyruvate (R00226, EC 2.2.1.6). Catalysed by acetolactate synthase I/II/III large subunit: METH_07350, METH_11475, METH_14765, METH_15675, METH_21880, METH_21975; acetolactate synthase I/III small subunit: METH_11480.
Step 2: (S)-2-Acetolactate <=> 3-Hydroxy-3-methyl-2-oxobutanoic acid (R05071, EC 1.1.1.86). Catalysed by ketol-acid reductoisomerase: METH_13540.
Step 3: 3-Hydroxy-3-methyl-2-oxobutanoic acid => (R)-2,3-Dihydroxy-3-methylbutanoate. (R)-2,3-Dihydroxy-3-methylbutanoate + NADP+ <=> 3-Hydroxy-3-methyl-2-oxobutanoic acid + NADPH + H+ (R04440, EC 1.1.1.86). Catalysed by ketol-acid reductoisomerase: METH_13540.
Alternative to steps 2-3: (S)-2-Acetolactate => (R)-2,3-Dihydroxy-3-methylbutanoate. (R)-2,3-Dihydroxy-3-methylbutanoate + NADP+ <=> (S)-2-Acetolactate + NADPH + H+ (R04439, EC 1.1.1.86). Catalysed by ketol-acid reductoisomerase: METH_13540.
Step 4: (R)-2,3-Dihydroxy-3-methylbutanoate => 3-Methyl-2-oxobutanoic acid. (R)-2,3-Dihydroxy-3-methylbutanoate <=> 3-Methyl-2-oxobutanoic acid + H2O (R04441, EC 4.2.1.9). Catalysed by dihydroxy-acid dehydratase: METH_15200.
Step 5: 3-Methyl-2-oxobutanoic acid <=> L-Valine. L-Valine + 2-Oxoglutarate <=> 3-Methyl-2-oxobutanoic acid + L-Glutamate (R01214, EC 2.6.1.42). Catalysed by branched-chain amino acid aminotransferase: METH_03505, METH_20515.
Step 6: New starting compound: 2-Oxobutanoate => (S)-2-Aceto-2-hydroxybutanoate. Pyruvate + 2-Oxobutanoate <=> (S)-2-Aceto-2-hydroxybutanoate + CO2 (R08648, EC 2.2.1.6). Catalysed by acetolactate synthase I/II/III large subunit: METH_07350, METH_11475, METH_14765, METH_15675, METH_21880, METH_21975; acetolactate synthase I/III small subunit: METH_11480.
Step 7: (S)-2-Aceto-2-hydroxybutanoate <=> (R)-3-Hydroxy-3-methyl-2-oxopentanoate (R05069, EC 1.1.1.86). Catalysed by ketol-acid reductoisomerase: METH_13540.
Step 8: (R)-3-Hydroxy-3-methyl-2-oxopentanoate => (R)-2,3-Dihydroxy-3-methylpentanoate. (R)-2,3-Dihydroxy-3-methylpentanoate + NADP+ <=> (R)-3-Hydroxy-3-methyl-2-oxopentanoate + NADPH + H+ (R05068, EC 1.1.1.86). Catalysed by ketol-acid reductoisomerase: METH_13540.
Step 9: (R)-2,3-Dihydroxy-3-methylpentanoate => (S)-3-Methyl-2-oxopentanoic acid. (R)-2,3-Dihydroxy-3-methylpentanoate <=> (S)-3-Methyl-2-oxopentanoic acid + H2O (R05070, EC 4.2.1.9). Catalysed by dihydroxy-acid dehydratase: METH_15200.
Step 10: (S)-3-Methyl-2-oxopentanoic acid <=> L-Isoleucine. L-Isoleucine + 2-Oxoglutarate <=> (S)-3-Methyl-2-oxopentanoic acid + L-Glutamate (R02199, EC 2.6.1.42). Catalysed by branched-chain amino acid aminotransferase: METH_03505, METH_20515.

Citrate cycle, first carbon oxidation, oxaloacetate => 2-oxoglutarate (module M00010, complete in this genome):
Step 1: Oxaloacetate + Acetyl-CoA => Citrate. Citrate + CoA <=> Acetyl-CoA + H2O + Oxaloacetate (R00351, EC 2.3.3.1). Catalysed by citrate synthase: gltA (METH_08955).
Step 2: Citrate => Isocitrate. Citrate <=> cis-Aconitate + H2O (R01325, EC 4.2.1.3). Catalysed by aconitate hydratase: METH_08010. Then: Isocitrate <=> cis-Aconitate + H2O (R01900, EC 4.2.1.3). Catalysed by aconitate hydratase: METH_08010. Alternatively: Citrate <=> Isocitrate (R01324, EC 4.2.1.3). Catalysed by aconitate hydratase: METH_08010.
Step 3: Isocitrate => 2-Oxoglutarate. Isocitrate + NADP+ <=> Oxalosuccinate + NADPH + H+ (R01899, EC 1.1.1.42). Catalysed by isocitrate dehydrogenase: METH_03905. Then: Oxalosuccinate <=> 2-Oxoglutarate + CO2 (R00268, EC 1.1.1.42). Catalysed by isocitrate dehydrogenase: METH_03905. Alternatively: Isocitrate + NADP+ <=> 2-Oxoglutarate + CO2 + NADPH + H+ (R00267, EC 1.1.1.42). Catalysed by isocitrate dehydrogenase: METH_03905.

Ornithine biosynthesis, glutamate => ornithine (module M00028, complete in this genome):
Step 1: L-Glutamate => N-Acetyl-L-glutamate. Acetyl-CoA + L-Glutamate <=> CoA + N-Acetyl-L-glutamate (R00259, EC 2.3.1.1). Catalysed by glutamate N-acetyltransferase / amino-acid N-acetyltransferase: METH_19845.
Step 2: N-Acetyl-L-glutamate => N-Acetyl-L-glutamate 5-phosphate. ATP + N-Acetyl-L-glutamate <=> ADP + N-Acetyl-L-glutamate 5-phosphate (R02649, EC 2.7.2.8). Catalysed by acetylglutamate kinase: METH_01350.
Step 3: N-Acetyl-L-glutamate 5-phosphate => N-Acetyl-L-glutamate 5-semialdehyde. N-Acetyl-L-glutamate 5-semialdehyde + Orthophosphate + NADP+ <=> N-Acetyl-L-glutamate 5-phosphate + NADPH + H+ (R03443, EC 1.2.1.38). Catalysed by N-acetyl-gamma-glutamyl-phosphate reductase: METH_08995.
Step 4: N-Acetyl-L-glutamate 5-semialdehyde => N-Acetylornithine. N-Acetylornithine + 2-Oxoglutarate <=> N-Acetyl-L-glutamate 5-semialdehyde + L-Glutamate (R02283, EC 2.6.1.11). Catalysed by acetylornithine/N-succinyldiaminopimelate aminotransferase: METH_05260.
Step 5: N-Acetylornithine => L-Ornithine. N-Acetylornithine + H2O <=> Acetate + L-Ornithine (R00669, EC 3.5.1.16). Catalysed by acetylornithine deacetylase: METH_12280, METH_21815. Alternatively: N-Acetylornithine + L-Glutamate <=> L-Ornithine + N-Acetyl-L-glutamate (R02282, EC 2.3.1.35). Catalysed by glutamate N-acetyltransferase / amino-acid N-acetyltransferase: METH_19845.

Leucine biosynthesis, 2-oxoisovalerate => 2-oxoisocaproate (module M00432, complete in this genome):
Step 1: 3-Methyl-2-oxobutanoic acid + Acetyl-CoA => alpha-Isopropylmalate. alpha-Isopropylmalate + CoA <=> Acetyl-CoA + 3-Methyl-2-oxobutanoic acid + H2O (R01213, EC 2.3.3.13). Catalysed by 2-isopropylmalate synthase: METH_01735, METH_08435.
Step 2: alpha-Isopropylmalate => (2R,3S)-3-Isopropylmalate. alpha-Isopropylmalate <=> 2-Isopropylmaleate + H2O (R03968, EC 4.2.1.33). Catalysed by 3-isopropylmalate/(R)-2-methylmalate dehydratase large subunit: METH_15390; 3-isopropylmalate/(R)-2-methylmalate dehydratase small subunit: METH_15400. Then: (2R,3S)-3-Isopropylmalate <=> 2-Isopropylmaleate + H2O (R04001, EC 4.2.1.33). Catalysed by 3-isopropylmalate/(R)-2-methylmalate dehydratase large subunit: METH_15390; 3-isopropylmalate/(R)-2-methylmalate dehydratase small subunit: METH_15400.
Step 3: (2R,3S)-3-Isopropylmalate => 4-Methyl-2-oxopentanoate. (2R,3S)-3-Isopropylmalate + NAD+ <=> (2S)-2-Isopropyl-3-oxosuccinate + NADH + H+ (R04426, EC 1.1.1.85). Catalysed by 3-isopropylmalate dehydrogenase: METH_15415. Then: 4-Methyl-2-oxopentanoate + CO2 <=> (2S)-2-Isopropyl-3-oxosuccinate (R01652). Non-enzymatic.

Ectoine biosynthesis, aspartate => ectoine (module M00033, complete in this genome):
Step 1: L-Aspartate => 4-Phospho-L-aspartate. ATP + L-Aspartate <=> ADP + 4-Phospho-L-aspartate (R00480, EC 2.7.2.4). Catalysed by aspartate kinase: METH_05720, METH_16495.
Step 2: 4-Phospho-L-aspartate => L-Aspartate 4-semialdehyde. L-Aspartate 4-semialdehyde + Orthophosphate + NADP+ <=> 4-Phospho-L-aspartate + NADPH + H+ (R02291, EC 1.2.1.11). Catalysed by aspartate-semialdehyde dehydrogenase: METH_18600.
Step 3: L-Aspartate 4-semialdehyde => L-2,4-Diaminobutanoate. L-Glutamate + L-Aspartate 4-semialdehyde <=> 2-Oxoglutarate + L-2,4-Diaminobutanoate (R06977, EC 2.6.1.76). Catalysed by diaminobutyrate-2-oxoglutarate transaminase: METH_16505, METH_16905.
Step 4: L-2,4-Diaminobutanoate => N(gamma)-Acetyldiaminobutyrate. L-2,4-Diaminobutanoate + Acetyl-CoA <=> N(gamma)-Acetyldiaminobutyrate + CoA (R06978, EC 2.3.1.178). Catalysed by L-2,4-diaminobutyric acid acetyltransferase: METH_16510.
Step 5: N(gamma)-Acetyldiaminobutyrate => Ectoine. N(gamma)-Acetyldiaminobutyrate <=> H2O + Ectoine (R06979, EC 4.2.1.108). Catalysed by L-ectoine synthase: METH_16500.

Isoleucine biosynthesis, pyruvate => 2-oxobutanoate (module M00535, partly present):
Step 1: Pyruvate => (R)-2-Methylmalate. Reaction R07399.
Step 2: (R)-2-Methylmalate => 2-Methylmaleate. (R)-2-Methylmalate <=> 2-Methylmaleate + H2O (R03896, EC 4.2.1.35). Catalysed by 3-isopropylmalate/(R)-2-methylmalate dehydratase large subunit: METH_15390; 3-isopropylmalate/(R)-2-methylmalate dehydratase small subunit: METH_15400.
Step 3: 2-Methylmaleate => D-erythro-3-Methylmalate. 2-Methylmaleate + H2O <=> D-erythro-3-Methylmalate (R03898, EC 4.2.1.35). Catalysed by 3-isopropylmalate/(R)-2-methylmalate dehydratase large subunit: METH_15390; 3-isopropylmalate/(R)-2-methylmalate dehydratase small subunit: METH_15400.
Step 4: D-erythro-3-Methylmalate => 2-Oxobutanoate. 2-Oxobutanoate + CO2 + NADH + H+ <=> D-erythro-3-Methylmalate + NAD+ (R00994, EC 1.1.1.85). Catalysed by 3-isopropylmalate dehydrogenase: METH_15415.

Further reactions:
Links 2-Oxoglutarate + L-Phenylalanine and L-Glutamate + Phenylpyruvate. L-Phenylalanine + 2-Oxoglutarate <=> Phenylpyruvate + L-Glutamate (R00694, EC 2.6.1.1). Catalysed by aspartate aminotransferase: METH_06345, METH_22525; aspartate aminotransferase: METH_15165.
Links 2-Oxoglutarate + L-Tyrosine and L-Glutamate + 3-(4-Hydroxyphenyl)pyruvate. L-Tyrosine + 2-Oxoglutarate <=> 3-(4-Hydroxyphenyl)pyruvate + L-Glutamate (R00734, EC 2.6.1.1). Catalysed by aspartate aminotransferase: METH_06345, METH_22525; aspartate aminotransferase: METH_15165.
2-Oxoglutarate => Succinyl-CoA. 2-Oxoglutarate + CoA + NAD+ <=> Succinyl-CoA + CO2 + NADH + H+ (R08549, EC 1.2.1.105). Catalysed by 2-oxoglutarate dehydrogenase E1 component: sucA (METH_03270); dihydrolipoyl dehydrogenase: METH_03255, METH_09160, METH_14605, METH_21160; 2-oxoglutarate dehydrogenase E2 component (dihydrolipoamide succinyltransferase): METH_03265.
2-Oxoadipate => Glutaryl-CoA. 2-Oxoadipate + CoA + NAD+ <=> Glutaryl-CoA + CO2 + NADH + H+ (R01933, EC 1.2.1.-). Catalysed by dihydrolipoyl dehydrogenase: METH_03255, METH_09160, METH_14605, METH_21160; 2-oxoglutarate dehydrogenase E2 component (dihydrolipoamide succinyltransferase): METH_03265.
Pyruvate => Acetyl-CoA. Pyruvate + CoA + NAD+ <=> Acetyl-CoA + CO2 + NADH + H+ (R00209, EC 1.2.1.104). Catalysed by pyruvate dehydrogenase E1 component subunit alpha: METH_09245; pyruvate dehydrogenase E1 component subunit beta: METH_09250; pyruvate dehydrogenase E1 component: METH_16770; dihydrolipoyl dehydrogenase: METH_03255, METH_09160, METH_14605, METH_21160; pyruvate dehydrogenase E2 component (dihydrolipoyllysine-residue acetyltransferase): METH_09255, METH_23125.
3-Methyl-2-oxobutanoic acid => 2-Methylpropanoyl-CoA. 3-Methyl-2-oxobutanoic acid + CoA + NAD+ <=> 2-Methylpropanoyl-CoA + CO2 + NADH + H+ (R01210, EC 1.2.1.25). Catalysed by 2-oxoisovalerate dehydrogenase E1 component subunit alpha: METH_21175; 2-oxoisovalerate dehydrogenase E1 component subunit beta: METH_21170; dihydrolipoyl dehydrogenase: METH_03255, METH_09160, METH_14605, METH_21160; 2-oxoisovalerate dehydrogenase E2 component (dihydrolipoyl transacylase): METH_21165; 2-oxoisovalerate dehydrogenase E1 component: METH_19395, METH_23130.
2-Oxobutanoate <=> (S)-2-Aminobutanoate. (S)-2-Aminobutanoate + 2-Oxoglutarate <=> 2-Oxobutanoate + L-Glutamate (R10991, EC 2.6.1.42). Catalysed by branched-chain amino acid aminotransferase: METH_03505, METH_20515.
(S)-3-Methyl-2-oxopentanoic acid => (S)-2-Methylbutanoyl-CoA. (S)-3-Methyl-2-oxopentanoic acid + CoA + NAD+ <=> (S)-2-Methylbutanoyl-CoA + CO2 + NADH + H+ (R03171, EC 1.2.1.25). Catalysed by 2-oxoisovalerate dehydrogenase E1 component subunit alpha: METH_21175; 2-oxoisovalerate dehydrogenase E1 component subunit beta: METH_21170; dihydrolipoyl dehydrogenase: METH_03255, METH_09160, METH_14605, METH_21160; 2-oxoisovalerate dehydrogenase E2 component (dihydrolipoyl transacylase): METH_21165; 2-oxoisovalerate dehydrogenase E1 component: METH_19395, METH_23130.
Oxaloacetate <=> L-Aspartate. L-Aspartate + 2-Oxoglutarate <=> Oxaloacetate + L-Glutamate (R00355, EC 2.6.1.1). Catalysed by aspartate aminotransferase: METH_06345, METH_22525; aspartate aminotransferase: METH_15165.
alpha-Isopropylmalate => (2R,3S)-3-Isopropylmalate. (2R,3S)-3-Isopropylmalate <=> alpha-Isopropylmalate (R10170, EC 4.2.1.33). Catalysed by 3-isopropylmalate/(R)-2-methylmalate dehydratase large subunit: METH_15390; 3-isopropylmalate/(R)-2-methylmalate dehydratase small subunit: METH_15400.
(2R,3S)-3-Isopropylmalate => 4-Methyl-2-oxopentanoate. (2R,3S)-3-Isopropylmalate + NAD+ <=> 4-Methyl-2-oxopentanoate + CO2 + NADH + H+ (R10052, EC 1.1.1.85). Catalysed by 3-isopropylmalate dehydrogenase: METH_15415.
4-Methyl-2-oxopentanoate <=> L-Leucine. L-Leucine + 2-Oxoglutarate <=> 4-Methyl-2-oxopentanoate + L-Glutamate (R01090, EC 2.6.1.42). Catalysed by branched-chain amino acid aminotransferase: METH_03505, METH_20515.
4-Methyl-2-oxopentanoate => 3-Methylbutanoyl-CoA. 4-Methyl-2-oxopentanoate + CoA + NAD+ <=> 3-Methylbutanoyl-CoA + CO2 + NADH + H+ (R01651, EC 1.2.1.25). Catalysed by 2-oxoisovalerate dehydrogenase E1 component subunit alpha: METH_21175; 2-oxoisovalerate dehydrogenase E1 component subunit beta: METH_21170; dihydrolipoyl dehydrogenase: METH_03255, METH_09160, METH_14605, METH_21160; 2-oxoisovalerate dehydrogenase E2 component (dihydrolipoyl transacylase): METH_21165; 2-oxoisovalerate dehydrogenase E1 component: METH_19395, METH_23130.
L-Alanine <=> Pyruvate. L-Alanine + Glyoxylate <=> Pyruvate + Glycine (R00369, EC 2.6.1.44). Catalysed by alanine-glyoxylate transaminase / serine-glyoxylate transaminase / serine-pyruvate transaminase: METH_23280.
2-(2'-Methylthio)ethylmalic acid <=> 3-(2'-Methylthio)ethylmalic acid (R08620, EC 4.2.1.170). Catalysed by 3-isopropylmalate/(R)-2-methylmalate dehydratase large subunit: METH_15390.
Links 2-Oxo-5-methylthiopentanoic acid and Homomethionine. 2-Oxo-5-methylthiopentanoic acid + L-Amino acid <=> Homomethionine + 2-Oxo acid (R08622, EC 2.6.1.-). Catalysed by branched-chain amino acid aminotransferase: METH_03505, METH_20515.
2-(3'-Methylthio)propylmalic acid <=> 3-(3'-Methylthio)propylmalic acid (R08624, EC 4.2.1.170). Catalysed by 3-isopropylmalate/(R)-2-methylmalate dehydratase large subunit: METH_15390.
Links 2-Oxo-6-methylthiohexanoic acid and Dihomomethionine. 2-Oxo-6-methylthiohexanoic acid + L-Amino acid <=> Dihomomethionine + 2-Oxo acid (R08626, EC 2.6.1.-). Catalysed by branched-chain amino acid aminotransferase: METH_03505, METH_20515.
2-(4'-Methylthio)butylmalic acid <=> 3-(4'-Methylthio)butylmalic acid (R08628, EC 4.2.1.170). Catalysed by 3-isopropylmalate/(R)-2-methylmalate dehydratase large subunit: METH_15390.
2-(5'-Methylthio)pentylmalic acid <=> 3-(5'-Methylthio)pentylmalic acid (R08634, EC 4.2.1.170). Catalysed by 3-isopropylmalate/(R)-2-methylmalate dehydratase large subunit: METH_15390.
2-(6'-Methylthio)hexylmalic acid <=> 3-(6'-Methylthio)hexylmalic acid (R08641, EC 4.2.1.170). Catalysed by 3-isopropylmalate/(R)-2-methylmalate dehydratase large subunit: METH_15390.
2-(7'-Methylthio)heptylmalic acid <=> 3-(7'-Methylthio)heptylmalic acid (R08645, EC 4.2.1.170). Catalysed by 3-isopropylmalate/(R)-2-methylmalate dehydratase large subunit: METH_15390.

Modules complete in this genome:
Valine/isoleucine biosynthesis, pyruvate => valine / 2-oxobutanoate => isoleucine (M00019)
Ornithine biosynthesis, glutamate => ornithine (M00028)
Ectoine biosynthesis, aspartate => ectoine (M00033)
Citrate cycle, first carbon oxidation, oxaloacetate => 2-oxoglutarate (M00010)
Citrate cycle, second carbon oxidation, 2-oxoglutarate => oxaloacetate (M00011)
Leucine biosynthesis, 2-oxoisovalerate => 2-oxoisocaproate (M00432)
Pyruvate oxidation, pyruvate => acetyl-CoA (M00307)
